AGORA2 Paraclostridium bifermentans WYM: Glutamate metabolism
Organism: Paraclostridium bifermentans WYM
7 reactions and 15 genes.
Reactions are grouped by the subsystem they have in other AGORA2 strains.

1. glutamate racemase, EC 5.1.1.3
   D-Glutamate ⇌ L-glutamate  (cytoplasm)
   Genes: Paraclostridium_bifermentans_WYM__.RAST.CDS.1126

2. Glutamine Synthetase, EC 6.3.1.2
   ATP + L-glutamate + Ammonium → ADP + L-glutamine + H+ + phosphate  (cytoplasm)
   Genes: Paraclostridium_bifermentans_WYM__.RAST.CDS.785

3. glutaminase, EC 1.4.1.13, 1.4.7.1, 3.5.1.2, 3.5.1.38, 4.3.3.6, 6.3.4.2, 6.3.5.2, 6.3.5.4, 6.3.5.5
   L-glutamine + H2O → L-glutamate + Ammonium  (cytoplasm)
   Genes: Paraclostridium_bifermentans_WYM__.RAST.CDS.3207 or Paraclostridium_bifermentans_WYM__.RAST.CDS.48

4. Glutamate Decarboxylase, EC 4.1.1.15
   L-glutamate + H+ → 4-Aminobutanoate + CO2  (cytoplasm)
   Genes: Paraclostridium_bifermentans_WYM__.RAST.CDS.2757 or Paraclostridium_bifermentans_WYM__.RAST.CDS.2759 or Paraclostridium_bifermentans_WYM__.RAST.CDS.3259 or Paraclostridium_bifermentans_WYM__.RAST.CDS.3205 or Paraclostridium_bifermentans_WYM__.RAST.CDS.2245 or Paraclostridium_bifermentans_WYM__.RAST.CDS.1659 or Paraclostridium_bifermentans_WYM__.RAST.CDS.666

5. glutamate dehydrogenase (NAD), EC 1.4.1.4
   L-glutamate + H2O + NAD+ → 2-Oxoglutarate + H+ + NADH + Ammonium  (cytoplasm)
   Genes: Paraclostridium_bifermentans_WYM__.RAST.CDS.2970 or Paraclostridium_bifermentans_WYM__.RAST.CDS.3195

6. L-Glutamate:NADP+ oxidoreductase (transaminating), EC 1.4.1.13
   2 L-glutamate + NADP+ ⇌ 2-Oxoglutarate + L-glutamine + H+ + NADPH  (cytoplasm)
   Genes: Paraclostridium_bifermentans_WYM__.RAST.CDS.797 and Paraclostridium_bifermentans_WYM__.RAST.CDS.2300

7. 1-pyrroline-5-carboxylate dehydrogenase, EC 1.5.1.12
   1-Pyrroline-5-carboxylate + 2 H2O + NAD+ → L-glutamate + H+ + NADH  (cytoplasm)